model_spneumoniaeR6 (BioSystemsUM/BioISO): Cysteine and methionine metabolism
Organism: an organism or community that the file does not name
15 reactions and 13 genes.

reaction | equation | compartment | EC | gene rule | PMID
R00480_C3_cytop: ATP+L-Aspartate=>ADP+4-Phospho-L-aspartate | L-Aspartate + ATP => 4-Phospho-L-aspartate + ADP | cytoplasmic | 2.7.2.4 | lysC | -
R02291_C3_cytop: 4-Phospho-L-aspartate+NADPH+H+=>L-Aspartate4-semialdehyde+Orthophosphate+NADP+ | H+ + 4-Phospho-L-aspartate + NADPH => NADP+ + L-Aspartate 4-semialdehyde + Orthophosphate | cytoplasmic | 1.2.1.11 | asd | -
R01775_C3_cytop: L-Aspartate4-semialdehyde+NADPH+H+=>L-Homoserine+NADP+ | H+ + L-Aspartate 4-semialdehyde + NADPH => L-Homoserine + NADP+ | cytoplasmic | 1.1.1.3 | hom | -
R01777_C3_cytop: Succinyl-CoA+L-Homoserine=>CoA+O-Succinyl-L-homoserine | L-Homoserine + Succinyl-CoA => CoA + O-Succinyl-L-homoserine | cytoplasmic | 2.3.1.46 | metA | -
R03260_C3_cytop: O-Succinyl-L-homoserine+L-Cysteine=>L-Cystathionine+Succinate | O-Succinyl-L-homoserine + L-Cysteine => L-Cystathionine + Succinate | cytoplasmic | 2.5.1.48 | metB | -
R01286_C3_cytop: L-Cystathionine+H2O=>L-Homocysteine+NH3+Pyruvate | L-Cystathionine + H2O => L-Homocysteine + NH3 + Pyruvate | cytoplasmic | 4.4.1.8 | patB | -
R00946_C3_cytop: 5-Methyltetrahydrofolate+L-Homocysteine=>Tetrahydrofolate+L-Methionine | L-Homocysteine + 5-Methyltetrahydrofolate => Tetrahydrofolate + L-Methionine | cytoplasmic | 2.1.1.13 | - | -
R00177_C3_cytop: ATP+L-Methionine+H2O=>Orthophosphate+Diphosphate+S-Adenosyl-L-methionine | H2O + ATP + L-Methionine => S-Adenosyl-L-methionine + Orthophosphate + Diphosphate | cytoplasmic | 2.5.1.6 | metK | -
R00178_C3_cytop: S-Adenosyl-L-methionine+H+=>S-Adenosylmethioninamine+CO2 | H+ + S-Adenosyl-L-methionine => S-Adenosylmethioninamine + CO2 | cytoplasmic | 4.1.1.50 | - | -
R01920_C3_cytop: S-Adenosylmethioninamine+Putrescine=>5'-Methylthioadenosine+Spermidine+H+ | S-Adenosylmethioninamine + Putrescine => H+ + 5'-Methylthioadenosine + Spermidine | cytoplasmic | 2.5.1.16 | speE | -
R01401_C3_cytop: 5'-Methylthioadenosine+H2O=>Adenine+5-Methylthio-D-ribose | H2O + 5'-Methylthioadenosine => 5-Methylthio-D-ribose + Adenine | cytoplasmic | 3.2.2.16, 3.2.2.9 | pfs or pfs | -
R02869_C3_cytop: S-Adenosylmethioninamine+Spermidine<=>5'-Methylthioadenosine+Spermine+H+ | S-Adenosylmethioninamine + Spermidine <=> H+ + 5'-Methylthioadenosine + Spermine | cytoplasmic | 2.5.1.16, 2.5.1.22 | speE or spr0407 | -
R00999_C3_cytop: O-Succinyl-L-homoserine+H2O=>2-Oxobutanoate+Succinate+NH3 | H2O + O-Succinyl-L-homoserine => NH3 + Succinate + 2-Oxobutanoate | cytoplasmic | 2.5.1.48 | spr1374 or metB | -
R01773_C3_cytop: L-Aspartate4-semialdehyde+NADH+H+=>L-Homoserine+NAD+ | NADH + H+ + L-Aspartate 4-semialdehyde => L-Homoserine + NAD+ | cytoplasmic | 1.1.1.3 | hom | -
R00590_C3_cytop: L-Serine=>Dehydroalanine+H2O | L-Serine => H2O + Dehydroalanine | cytoplasmic | 4.3.1.17 | sdaA or sdaB | -